Lactobacillus kunkeei strain LAan (Tjmoutinho/Lactobacillus): Glyoxylate and dicarboxylate metabolism
Organism: Apilactobacillus kunkeei
4 reactions and 3 genes.
The model file names no subsystems; reactions are grouped by the subsystem or pathway that their identifiers have in BiGG, VMH, KEGG or MetaCyc, so a group may be only a fragment of its pathway.

- NAD + Glycerate <=> NADH + H+ + Tartronate semialdehyde in the cytosol. (R)-Glycerate:NAD+ oxidoreductase (EC 1.1.1.60), encoded by 148814_._10_._peg_._1094 or 148814_._10_._peg_._1094.
- NADP + Glycerate <=> NADPH + H+ + Tartronate semialdehyde in the cytosol. (R)-Glycerate:NADP+ oxidoreductase (EC 1.1.1.60), encoded by 148814_._10_._peg_._1094 or 148814_._10_._peg_._1094.
- NAD + Glycine + Tetrahydrofolate <=> NADH + CO2 + NH3 + 5-10-Methylenetetrahydrofolate in the cytosol. glycine synthase (EC 1.4.4.2, 1.8.1.4, 2.1.2.10), encoded by 148814_._10_._peg_._1290.
- H+ + Hydroxypyruvate <=> CO2 + Glycolaldehyde in the cytosol. hydroxypyruvate carboxy-lyase (glycolaldehyde-forming) (EC 4.1.1.40), encoded by 148814_._10_._peg_._179.